UMP biosynthesis II in an organism or community that the file does not name
Subsystem of Generated by homology with MetaCyc database (JunGeng/Microbiota-D3), a genome-scale metabolic model of an organism or community that the file does not name. It holds 4 reactions and 4 genes.

- (S)-dihydroorotate + H2O <=> N-carbamoyl-L-aspartate + H+ in the system. dihydroorotase;dihydrooratase (EC 3.5.2.3), encoded by WP_022361862.1.
- carbamoyl phosphate + L-aspartate <=> N-carbamoyl-L-aspartate + H+ + phosphate in the system. aspartate carbamoyltransferase;aspartate transcarbamylase (EC 2.1.3.2), encoded by WP_022361862.1.
- 2 ATP + L-glutamine + hydrogencarbonate + H2O => 2 ADP + carbamoyl phosphate + L-glutamate + 2 H+ + phosphate in the system. carbamoyl phosphate synthase;carbamoyl-phosphate synthetase;carbamoyl phosphate synthetase;glutamine-dependent carbamoyl-phosphate synthase;carbamoyl-phosphate synthase (glutamine-hydrolysing) (EC 6.3.5.5), encoded by WP_008120246.1 or WP_008120248.1 or WP_022361862.1.
- orotidine 5'-phosphate + diphosphate <=> orotate + 5-phospho-alpha-D-ribose 1-diphosphate in the system. orotate phosphoribosyltransferase (EC 2.4.2.10), encoded by WP_008120471.1.